iCTH665 (maranasgroup/iCTH669): Pantothenate and CoA biosynthesis
Organism: an organism or community that the file does not name
5 reactions and 4 genes.
The model file names no subsystems; reactions are grouped by the subsystem or pathway that their identifiers have in BiGG, VMH, KEGG or MetaCyc, so a group may be only a fragment of its pathway.

1. Aldehyde dehydrogenase  3 aminopropanal  NAD (ALDD22x), EC 1.2.1.3, 1.2.1.5, 1.2.1.19
   3 Aminopropanal c + H2O_c + NAD_c => beta Alanine c + 2 H plus c + NADH_c  (cytosol)
   Genes: GenBank_Aldehyde_Dehydrogenase_Clo1313_2911

2. ATP:pantetheine 4'-phosphotransferase (APNPT), EC 2.7.1.33, 2.7.1.34
   ATP_c + Pantetheine_c => ADP_c + H plus c + Phosphopantetheine_c  (cytosol)
   Genes: GenBank_putative_transcriptional_acitvator,_Baf_family_Clo1313_0175

3. ATP:pantothenoyl-L-cysteine 4'-phosphotransferase (APCPT), EC 2.7.1.33
   ATP_c + N Pantothenoylcysteine c => R 4 Phosphopantothenoyl L cysteine c + ADP_c + H plus c  (cytosol)
   Genes: GenBank_putative_transcriptional_acitvator,_Baf_family_Clo1313_0175

4. 2-dehydropantoate formaldehyde-lyase (3-methyl-2-oxobutanoate-forming) (2DHPFALDL), EC 2.1.2.11
   2 Dehydropantoate c => 3 Methyl 2 oxobutanoate c + formaldehyde  (cytosol)
   Genes: GenBank_3__methyl__2__oxobutanoate_hydroxymethyltransferase_Clo1313_1316

5. Dephospho-CoA nucleotidohydrolase (R03036), EC 3.6.1.9
   Dephospho CoA c + H2O_c => AMP_c + Phosphopantetheine_c + 2 H plus c  (cytosol)
   Genes: GenBank_MazG_family_protein_Clo1313_0245